Fragaria_vesca_SEED_model (dengxiao01/model_contorl): (aminomethyl)phosphonate degradation
Organism: Fragaria vesca
5 reactions and 8 genes.
The model file names no subsystems; reactions are grouped by the subsystem or pathway that their identifiers have in BiGG, VMH, KEGG or MetaCyc, so a group may be only a fragment of its pathway.

1. diphosphate phosphohydrolase (rxn00001_c0), EC 3.6.1.1
   H2O + PPi ⇌ 2 Phosphate + H+  (cytosol_0)
   Genes: (mrna14732.1-v1.0-hybrid or mrna18598.1-v1.0-hybrid or mrna18212.1-v1.0-hybrid or mrna01701.1-v1.0-hybrid) or (mrna30771.1-v1.0-hybrid or mrna15990.1-v1.0-hybrid or mrna05331.1-v1.0-hybrid or mrna31580.1-v1.0-hybrid)

2. diphosphate phosphohydrolase d0 (rxn00001_d0), EC 3.6.1.1
   H2O + PPi ⇌ 2 Phosphate + H+  (stroma_0)
   Genes: mrna14732.1-v1.0-hybrid or mrna18598.1-v1.0-hybrid or mrna18212.1-v1.0-hybrid or mrna01701.1-v1.0-hybrid

3. diphosphate phosphohydrolase g0 (rxn00001_g0), EC 3.6.1.1
   H2O + PPi ⇌ 2 Phosphate + H+  (Golgi_0)
   Genes: mrna30771.1-v1.0-hybrid or mrna15990.1-v1.0-hybrid or mrna05331.1-v1.0-hybrid or mrna31580.1-v1.0-hybrid

4. diphosphate phosphohydrolase v0 (rxn00001_v0), EC 3.6.1.1
   H2O + PPi ⇌ 2 Phosphate + H+  (vacuole_0)
   Genes: mrna30771.1-v1.0-hybrid or mrna15990.1-v1.0-hybrid or mrna05331.1-v1.0-hybrid or mrna31580.1-v1.0-hybrid

5. diphosphate phosphohydrolase w0 (rxn00001_w0), EC 3.6.1.1
   H2O + PPi ⇌ 2 Phosphate + H+  (cell_Wall_0)
   Genes: mrna30771.1-v1.0-hybrid or mrna15990.1-v1.0-hybrid or mrna05331.1-v1.0-hybrid or mrna31580.1-v1.0-hybrid

Genes: mrna14732.1-v1.0-hybrid, mrna18598.1-v1.0-hybrid, mrna18212.1-v1.0-hybrid, mrna01701.1-v1.0-hybrid, mrna30771.1-v1.0-hybrid, mrna15990.1-v1.0-hybrid, mrna05331.1-v1.0-hybrid, mrna31580.1-v1.0-hybrid